EMBL GEMs Bhargavaea cecembensis B C2: Nucleotide Metabolism
Organism: Bhargavaea cecembensis B C2
4 reactions and 4 genes.
The model file names no subsystems; reactions are grouped by the subsystem or pathway that their identifiers have in BiGG, VMH, KEGG or MetaCyc, so a group may be only a fragment of its pathway.

- AMP + Inorganic triphosphate ⇌ ADP + Diphosphate in the cytosol. Adenylate kinase (Inorganic triphosphate) (EC 2.7.4.3), encoded by WP_040225817.1.
- CMP + H+ + H2O → Ammonium + UMP in the cytosol. CMP deaminase (EC 3.5.4.12), encoded by WP_040228876.1.
- ATP + Ammonium + UTP → ADP + CTP + 2 H+ + Phosphate in the cytosol. CTP synthase  NH3 (EC 6.3.4.2), encoded by WP_040227595.1.
- H+ + H2O + 5-Methylcytosine ⇌ Ammonium + Thymine in the cytosol. 5-Methylcytosine aminohydrolase (EC 3.5.4.1), encoded by WP_040224449.1.

Genes: WP_040225817.1, WP_040228876.1, WP_040227595.1, WP_040224449.1